Transport [c, ce] in Saccharomyces cerevisiae S288C
Subsystem of The Consensus Genome-Scale Metabolic Model of Yeast (hongzhonglu/digital_cell_course), a genome-scale metabolic model of Saccharomyces cerevisiae S288C. It holds 31 reactions and 8 genes.

1. (1->3)-beta-D-glucan transport
   (1->3)-beta-D-glucan [cell envelope] <-> (1->3)-beta-D-glucan [cytoplasm]

2. choline transport
   choline [cell envelope] <-> choline [cytoplasm]
   Genes: HNM1 or PNS1

3. ATP transport, cytoplasm-cell envelope
   ATP [cytoplasm] <-> ATP [cell envelope]

4. ADP transport, cytoplasm-cell envelope
   ADP [cytoplasm] <-> ADP [cell envelope]

5. H+ transport, cytoplasm-cell envelope
   H+ [cytoplasm] <-> H+ [cell envelope]

6. H2O transport, cytoplasm-cell envelope
   H2O [cytoplasm] <-> H2O [cell envelope]
   Genes: AQY2 or YLL053C or AQY1

7. phosphate transport, cytoplasm-cell envelope
   phosphate [cytoplasm] <-> phosphate [cell envelope]
   Genes: PHO87 or PHO90 or PHO84

8. palmitate transport, cell envelope-cytoplasm
   palmitate [cell envelope] <-> palmitate [cytoplasm]

9. palmitoleate transport, cell envelope-cytoplasm
   palmitoleate [cell envelope] <-> palmitoleate [cytoplasm]

10. stearate transport, cell envelope-cytoplasm
   stearate [cell envelope] <-> stearate [cytoplasm]

11. oleate transport, cell envelope-cytoplasm
   oleate [cell envelope] <-> oleate [cytoplasm]

12. icosanoyl-CoA transport, cell envelope-cytoplasm
   icosanoyl-CoA [cell envelope] <-> icosanoyl-CoA [cytoplasm]

13. docosanoyl-CoA transport, cell envelope-cytoplasm
   docosanoyl-CoA [cell envelope] <-> docosanoyl-CoA [cytoplasm]

14. tetracosanoyl-CoA transport, cell envelope-cytoplasm
   tetracosanoyl-CoA [cell envelope] <-> tetracosanoyl-CoA [cytoplasm]

15. hexacosanoyl-CoA transport, cell envelope-cytoplasm
   hexacosanoyl-CoA [cell envelope] <-> hexacosanoyl-CoA [cytoplasm]

16. 1-phosphatidyl-1D-myo-inositol 4,5-bisphosphate (1-16:0, 2-16:1) transport, cell envelope-cytoplasm
   1-phosphatidyl-1D-myo-inositol 4,5-bisphosphate (1-16:0, 2-16:1) [cell envelope] <-> 1-phosphatidyl-1D-myo-inositol 4,5-bisphosphate (1-16:0, 2-16:1) [cytoplasm]

17. 1-phosphatidyl-1D-myo-inositol 4,5-bisphosphate (1-16:1, 2-16:1) transport, cell envelope-cytoplasm
   1-phosphatidyl-1D-myo-inositol 4,5-bisphosphate (1-16:1, 2-16:1) [cell envelope] <-> 1-phosphatidyl-1D-myo-inositol 4,5-bisphosphate (1-16:1, 2-16:1) [cytoplasm]

18. 1-phosphatidyl-1D-myo-inositol 4,5-bisphosphate (1-18:0, 2-16:1) transport, cell envelope-cytoplasm
   1-phosphatidyl-1D-myo-inositol 4,5-bisphosphate (1-18:0, 2-16:1) [cell envelope] <-> 1-phosphatidyl-1D-myo-inositol 4,5-bisphosphate (1-18:0, 2-16:1) [cytoplasm]

19. 1-phosphatidyl-1D-myo-inositol 4,5-bisphosphate (1-18:1, 2-16:1) transport, cell envelope-cytoplasm
   1-phosphatidyl-1D-myo-inositol 4,5-bisphosphate (1-18:1, 2-16:1) [cell envelope] <-> 1-phosphatidyl-1D-myo-inositol 4,5-bisphosphate (1-18:1, 2-16:1) [cytoplasm]

20. 1-phosphatidyl-1D-myo-inositol 4,5-bisphosphate (1-16:0, 2-18:1) transport, cell envelope-cytoplasm
   1-phosphatidyl-1D-myo-inositol 4,5-bisphosphate (1-16:0, 2-18:1) [cell envelope] <-> 1-phosphatidyl-1D-myo-inositol 4,5-bisphosphate (1-16:0, 2-18:1) [cytoplasm]

21. 1-phosphatidyl-1D-myo-inositol 4,5-bisphosphate (1-16:1, 2-18:1) transport, cell envelope-cytoplasm
   1-phosphatidyl-1D-myo-inositol 4,5-bisphosphate (1-16:1, 2-18:1) [cell envelope] <-> 1-phosphatidyl-1D-myo-inositol 4,5-bisphosphate (1-16:1, 2-18:1) [cytoplasm]

22. 1-phosphatidyl-1D-myo-inositol 4,5-bisphosphate (1-18:0, 2-18:1) transport, cell envelope-cytoplasm
   1-phosphatidyl-1D-myo-inositol 4,5-bisphosphate (1-18:0, 2-18:1) [cell envelope] <-> 1-phosphatidyl-1D-myo-inositol 4,5-bisphosphate (1-18:0, 2-18:1) [cytoplasm]

23. 1-phosphatidyl-1D-myo-inositol 4,5-bisphosphate (1-18:1, 2-18:1) transport, cell envelope-cytoplasm
   1-phosphatidyl-1D-myo-inositol 4,5-bisphosphate (1-18:1, 2-18:1) [cell envelope] <-> 1-phosphatidyl-1D-myo-inositol 4,5-bisphosphate (1-18:1, 2-18:1) [cytoplasm]

24. 1-phosphatidyl-1D-myo-inositol 4-phosphate (1-16:0, 2-16:1) transport, cell envelope-cytoplasm
   1-phosphatidyl-1D-myo-inositol 4-phosphate (1-16:0, 2-16:1) [cell envelope] <-> 1-phosphatidyl-1D-myo-inositol 4-phosphate (1-16:0, 2-16:1) [cytoplasm]

25. 1-phosphatidyl-1D-myo-inositol 4-phosphate (1-16:1, 2-16:1) transport, cell envelope-cytoplasm
   1-phosphatidyl-1D-myo-inositol 4-phosphate (1-16:1, 2-16:1) [cell envelope] <-> 1-phosphatidyl-1D-myo-inositol 4-phosphate (1-16:1, 2-16:1) [cytoplasm]

26. 1-phosphatidyl-1D-myo-inositol 4-phosphate (1-18:0, 2-16:1) transport, cell envelope-cytoplasm
   1-phosphatidyl-1D-myo-inositol 4-phosphate (1-18:0, 2-16:1) [cell envelope] <-> 1-phosphatidyl-1D-myo-inositol 4-phosphate (1-18:0, 2-16:1) [cytoplasm]

27. 1-phosphatidyl-1D-myo-inositol 4-phosphate (1-18:1, 2-16:1) transport, cell envelope-cytoplasm
   1-phosphatidyl-1D-myo-inositol 4-phosphate (1-18:1, 2-16:1) [cell envelope] <-> 1-phosphatidyl-1D-myo-inositol 4-phosphate (1-18:1, 2-16:1) [cytoplasm]

28. 1-phosphatidyl-1D-myo-inositol 4-phosphate (1-16:0, 2-18:1) transport, cell envelope-cytoplasm
   1-phosphatidyl-1D-myo-inositol 4-phosphate (1-16:0, 2-18:1) [cell envelope] <-> 1-phosphatidyl-1D-myo-inositol 4-phosphate (1-16:0, 2-18:1) [cytoplasm]

29. 1-phosphatidyl-1D-myo-inositol 4-phosphate (1-16:1, 2-18:1) transport, cell envelope-cytoplasm
   1-phosphatidyl-1D-myo-inositol 4-phosphate (1-16:1, 2-18:1) [cell envelope] <-> 1-phosphatidyl-1D-myo-inositol 4-phosphate (1-16:1, 2-18:1) [cytoplasm]

30. 1-phosphatidyl-1D-myo-inositol 4-phosphate (1-18:0, 2-18:1) transport, cell envelope-cytoplasm
   1-phosphatidyl-1D-myo-inositol 4-phosphate (1-18:0, 2-18:1) [cell envelope] <-> 1-phosphatidyl-1D-myo-inositol 4-phosphate (1-18:0, 2-18:1) [cytoplasm]

31. 1-phosphatidyl-1D-myo-inositol 4-phosphate (1-18:1, 2-18:1) transport, cell envelope-cytoplasm
   1-phosphatidyl-1D-myo-inositol 4-phosphate (1-18:1, 2-18:1) [cell envelope] <-> 1-phosphatidyl-1D-myo-inositol 4-phosphate (1-18:1, 2-18:1) [cytoplasm]

Genes: HNM1, PNS1, AQY2, YLL053C, AQY1, PHO87, PHO90, PHO84